C5-Branched dibasic acid metabolism - Rhizobium leguminosarum bv. trifolii WSM1689
KEGG pathway rlb00660
Organism: Rhizobium leguminosarum bv. trifolii WSM1689 (Prokaryotes > Bacteria > Alphaproteobacteria > Rhizobium)
The steps and any description are KEGG's general ones. This genome's genes are matched to them by orthology.
Class: Metabolism > Carbohydrate metabolism

[Isoleucine biosynthesis, pyruvate => 2-oxobutanoate (module M00535, partly present)]
1. Pyruvate => (R)-2-Methylmalate. Reaction R07399. No gene is listed for this step.
2. (R)-2-Methylmalate <=> 2-Methylmaleate. (R)-2-Methylmalate <=> 2-Methylmaleate + H2O (R03896, EC 4.2.1.35). Catalysed by 3-isopropylmalate/(R)-2-methylmalate dehydratase large subunit: RLEG3_31340; 3-isopropylmalate/(R)-2-methylmalate dehydratase small subunit: RLEG3_32095.
3. 2-Methylmaleate <=> D-erythro-3-Methylmalate. 2-Methylmaleate + H2O <=> D-erythro-3-Methylmalate (R03898, EC 4.2.1.35). Catalysed by 3-isopropylmalate/(R)-2-methylmalate dehydratase large subunit: RLEG3_31340; 3-isopropylmalate/(R)-2-methylmalate dehydratase small subunit: RLEG3_32095.
4. D-erythro-3-Methylmalate <=> 2-Oxobutanoate. 2-Oxobutanoate + CO2 + NADH + H+ <=> D-erythro-3-Methylmalate + NAD+ (R00994, EC 1.1.1.85). Catalysed by 3-isopropylmalate dehydrogenase: RLEG3_32110.

[Further reactions]
* Pyruvate => Parapyruvate. Parapyruvate <=> 2 Pyruvate (R00008, EC 4.1.3.17). Catalysed by 4-hydroxy-4-methyl-2-oxoglutarate aldolase: RLEG3_01985.
* Pyruvate => (S)-2-Acetolactate. (S)-2-Acetolactate + CO2 <=> 2 Pyruvate (R00226, EC 2.2.1.6). Catalysed by acetolactate synthase I/II/III large subunit: RLEG3_00155, RLEG3_24515, RLEG3_06835, RLEG3_25005, RLEG3_08675, RLEG3_20455; acetolactate synthase I/III small subunit: RLEG3_24510.
* Itaconate <=> Itaconyl-CoA. ATP + Itaconate + CoA <=> ADP + Orthophosphate + Itaconyl-CoA (R02404, EC 6.2.1.5). Catalysed by succinyl-CoA synthetase alpha subunit: RLEG3_30925; succinyl-CoA synthetase beta subunit: sucC (RLEG3_30930).
